One subsystem of Model Exported from COBRA Toolbox (emilpaulitz/PCM), a genome-scale metabolic model of an organism or community that the file does not name: 7 reactions and 33 genes.

1. D-Fructose-1,6-bisphosphate 1-phosphohydrolase, EC 3.1.3.11
   H2O, water + Fructose 1,6-bisphosphate -> Orthophosphate + 2 H+, proton + D-Fructose 6-phosphate  (chloroplast)
   Genes: H0E87_026665 or lcl_JACEGQ020000016.1_prot_KAH8484982.1_370

2. D-glyceraldehyde-3-phosphate:NAD+ oxidoreductase (phosphorylating), EC 1.2.1.12, 1.2.1.59
   Nicotinamide adenine dinucleotide + Orthophosphate + Glyceraldehyde 3-phosphate <-> Nicotinamide adenine dinucleotide - reduced + H+, proton + 3-Phospho-D-glyceroyl phosphate  (chloroplast)
   Genes: H0E87_016146 or H0E87_019448 or lcl_JACEGQ020000008.1_prot_KAH8501209.1_1629

3. D-fructose-1,6-bisphosphate D-glyceraldehyde-3-phosphate-lyase (glycerone-phosphate-forming), EC 4.1.2.13
   Fructose 1,6-bisphosphate <-> 4 H+, proton + Dihydroxyacetone phosphate + Glyceraldehyde 3-phosphate  (chloroplast)
   Genes: H0E87_008253 or H0E87_014823 or H0E87_015789 or H0E87_017217 or H0E87_019042 or lcl_JACEGQ020000004.1_prot_KAH8510639.1_813 or lcl_JACEGQ020000007.1_prot_KAH8503698.1_1518 or lcl_JACEGQ020000008.1_prot_KAH8500688.1_1108 or lcl_JACEGQ020000009.1_prot_KAH8498202.1_515 or lcl_JACEGQ020000010.1_prot_KAH8496104.1_1196

4. ATP:3-phospho-D-glycerate 1-phosphotransferase, EC 2.7.2.3
   Adenosine 5-triphosphate + 3-Phosphoglycerate <-> Adenosine 5-diphosphate + 3-Phospho-D-glyceroyl phosphate  (chloroplast)
   Genes: H0E87_016140 or H0E87_019441 or lcl_JACEGQ020000008.1_prot_KAH8501202.1_1622 or lcl_JACEGQ020000008.1_prot_KAH8501203.1_1623 or lcl_JACEGQ020000008.1_prot_KAH8501204.1_1624 or lcl_JACEGQ020000010.1_prot_KAH8496696.1_1788 or lcl_JACEGQ020000010.1_prot_KAH8496697.1_1789 or lcl_JACEGQ020000010.1_prot_KAH8496698.1_1790

5. alpha-D-Glucose 6-phosphate ketol-isomerase, EC 5.3.1.9
   alpha-D-Glucose 6-phosphate <-> D-Fructose 6-phosphate  (chloroplast)
   Genes: H0E87_004525

6. UDP-glucose:D-fructose-6-phosphate 2-alpha-D-glucosyltransferase, EC 2.4.1.14
   UDP-Glucose + D-Fructose 6-phosphate -> Uridine diphosphate + H+, proton + Sucrose 6'-phosphate  (chloroplast)
   Genes: Potri.018G124700 or Potri.018G025100 or Potri.006G064300 or Potri.017G057800 or Potri.013G095500 or Potri.001G317600
   Note: Evidence and GPR from Uniprot or BRENDA

7. sucrose-6F-phosphate phosphohydrolase, EC 3.1.3.24
   H2O, water + Sucrose 6'-phosphate -> Orthophosphate + 2 H+, proton + Sucrose  (chloroplast)
   Genes: Potri.006G199800 or Potri.008G013300 or Potri.016G066100
   Note: Evidence and GPR from Uniprot or BRENDA

Genes: H0E87_026665, lcl_JACEGQ020000016.1_prot_KAH8484982.1_370, H0E87_016146, H0E87_019448, lcl_JACEGQ020000008.1_prot_KAH8501209.1_1629, H0E87_008253, H0E87_014823, H0E87_015789, H0E87_017217, H0E87_019042, lcl_JACEGQ020000004.1_prot_KAH8510639.1_813, lcl_JACEGQ020000007.1_prot_KAH8503698.1_1518, lcl_JACEGQ020000008.1_prot_KAH8500688.1_1108, lcl_JACEGQ020000009.1_prot_KAH8498202.1_515, lcl_JACEGQ020000010.1_prot_KAH8496104.1_1196, H0E87_016140, H0E87_019441, lcl_JACEGQ020000008.1_prot_KAH8501202.1_1622, lcl_JACEGQ020000008.1_prot_KAH8501203.1_1623, lcl_JACEGQ020000008.1_prot_KAH8501204.1_1624, lcl_JACEGQ020000010.1_prot_KAH8496696.1_1788, lcl_JACEGQ020000010.1_prot_KAH8496697.1_1789, lcl_JACEGQ020000010.1_prot_KAH8496698.1_1790, H0E87_004525, Potri.006G199800, Potri.008G013300, Potri.016G066100, Potri.018G124700, Potri.018G025100, Potri.006G064300, Potri.017G057800, Potri.013G095500, Potri.001G317600

Subsystem: MetaCyc:sucrose biosynthesis I (from photosynthesis)